One subsystem of bin1.fa_assembly.RAST.mdl (vicru93/Community-scale-metabolic-modelling-in-AD), a genome-scale metabolic model of an organism or community that the file does not name: 3 reactions.
The model file names no subsystems; reactions are grouped by the subsystem or pathway that their identifiers have in BiGG, VMH, KEGG or MetaCyc, so a group may be only a fragment of its pathway.

reaction | equation | compartment | EC | gene rule | PMID
1,4-dihydroxy-2-naphthoate octaprenyltransferase | 1-4-Dihydroxy-2-naphthoate + Farnesylfarnesylgeraniol -> CO2 + PPi + 2-Demethylmenaquinol 8 | cytosol | 2.5.1.74 | - | -
5-demethylubiquinone-8 methyltransferase | 2-Octaprenyl-3-methyl-5-hydroxy-6-methoxy-1,4-benzoquinol + S-Adenosyl-L-methionine -> S-Adenosyl-homocysteine + H+ + Ubiquinol-8 | cytosol | 2.1.1.64 | - | -
2-Octaprenyl-6-methoxy-benzoquinol methylase | S-Adenosyl-L-methionine + 2-Octaprenyl-6-methoxy-1,4-benzoquinol -> S-Adenosyl-homocysteine + H+ + 2-Octaprenyl3-methyl-6-methoxy- 1,4-benzoquinol | cytosol | 2.1.1.201 | - | -

Subsystem: superpathway of chorismate metabolism